One subsystem of EMBL GEMs Adlercreutzia equolifaciens DSM 19450, a genome-scale metabolic model of Adlercreutzia equolifaciens DSM 19450: 5 reactions and 3 genes.
The model file names no subsystems; reactions are grouped by the subsystem or pathway that their identifiers have in BiGG, VMH, KEGG or MetaCyc, so a group may be only a fragment of its pathway.

- 4-Amino-5-hydroxymethyl-2-methylpyrimidine + CTP → 4-Amino-2-methyl-5-phosphomethylpyrimidine + CDP + H+ in the cytosol. Hydroxymethylpyrimidine kinase (CTP), encoded by thiD [WP_041715236_1].
- 4-Amino-5-hydroxymethyl-2-methylpyrimidine + UTP → 4-Amino-2-methyl-5-phosphomethylpyrimidine + H+ + UDP in the cytosol. Hydroxymethylpyrimidine kinase (UTP), encoded by thiD [WP_041715236_1].
- 4-Amino-5-hydroxymethyl-2-methylpyrimidine + GTP → 4-Amino-2-methyl-5-phosphomethylpyrimidine + GDP + H+ in the cytosol. Hydroxymethylpyrimidine kinase (GTP), encoded by thiD [WP_041715236_1].
- 2-C-methyl-D-erythritol 2,4-cyclodiphosphate + H+ + Ferredoxin (reduced form 4:2) → 1-hydroxy-2-methyl-2-(E)-butenyl 4-diphosphate + H2O + Ferredoxin (oxidized form 4:2) in the cytosol. 2C-methyl-D-erythritol 2,4 cyclodiphosphate dehydratase, encoded by WP_041714754.1.
- D-4'-Phosphopantothenate + CTP + L-Cysteine → N-((R)-4-Phosphopantothenoyl)-L-cysteine + CDP + H+ + Phosphate in the cytosol. Phosphopantothenate-cysteine ligase (EC 6.3.2.5), encoded by WP_084280646.1.

Subsystem: Vitamins and Cofactor Biosynthesis